Glycerophospholipid Metabolism in an organism or community that the file does not name (part 1 of 2)
Subsystem of 123 (SBRG/bigg_models), a genome-scale metabolic model of an organism or community that the file does not name. It holds 246 reactions and 24 genes.

- Dodecanoyl-ACP (n-C12:0ACP) + H+ + Phosphate => Dodecanoly-phosphate (n-C12:0) + acyl carrier protein in the cytosol. Acyl-(acyl carrier protein):phosphate acyltransferase (C12:0), encoded by EC55989_1206 and EC55989_1202.
- Dodecanoly-phosphate (n-C12:0) + Glycerol 3-phosphate => 1-dodecanoyl-sn-glycerol 3-phosphate + Phosphate + H+ in the cytosol. Acyl-phosphate:glycerol-3-phosphate acyltransferase (C12:0), encoded by EC55989_3474.
- Dodecanoyl-ACP (n-C12:0ACP) + 1-dodecanoyl-sn-glycerol 3-phosphate => 1,2-didodecanoyl-sn-glycerol 3-phosphate + acyl carrier protein in the cytosol. 1-tetradecanoyl-sn-glycerol 3-phosphate O-acyltransferase (n-C12:0) (EC 2.3.1.51), encoded by EC55989_3434.
- 1,2-didodecanoyl-sn-glycerol 3-phosphate + H+ + CTP => Diphosphate + CDP-1,2-didodecanoylglycerol in the cytosol. CDP-diacylglycerol synthetase (n-C12:0) (EC 2.7.7.41), encoded by EC55989_0169.
- H2O + CDP-1,2-didodecanoylglycerol => 1,2-didodecanoyl-sn-glycerol 3-phosphate + 2 H+ + CMP in the cytosol. CDP-Diacylglycerol pyrophostatase (n-C12:0) (EC 3.6.1.26), encoded by EC55989_4396.
- 1,2-didodecanoyl-sn-glycerol 3-phosphate + H2O => 1,2-Diacyl-sn-glycerol (didodecanoyl, n-C12:0) + Phosphate in the cytosol. Phosphatidate phosphatase (n-C12:0), encoded by EC55989_1439.
- 1,2-Diacyl-sn-glycerol (didodecanoyl, n-C12:0) + ATP => 1,2-didodecanoyl-sn-glycerol 3-phosphate + ADP + H+ in the cytosol. Diacylglycerol kinase (n-C12:0), encoded by EC55989_4534.
- Glycerol 3-phosphate + CDP-1,2-didodecanoylglycerol => H+ + Phosphatidylglycerophosphate (didodecanoyl, n-C12:0) + CMP in the cytosol. Phosphatidylglycerol synthase (n-C12:0) (EC 2.7.8.5), encoded by EC55989_2132.
- H2O + Phosphatidylglycerophosphate (didodecanoyl, n-C12:0) => Phosphatidylglycerol (didodecanoyl, n-C12:0) + Phosphate in the cytosol. Phosphatidylglycerol phosphate phosphatase (n-C14:0) (EC 3.1.3.27), encoded by EC55989_1439 or EC55989_0428.
- Phosphatidylglycerol (didodecanoyl, n-C12:0) + 2-Acyl-sn-glycero-3-phosphoethanolamine (n-C12:0) => sn-Glycero-3-phosphoethanolamine + acyl phosphatidylglycerol (n-C12:0) in the cytosol. Lysophospholipase L2 (acyltransferase, 2-acyl-glycerophosphoethanolamine, n-C12:0), encoded by EC55989_4302.
- sn-Glycero-3-phosphoethanolamine + H2O => Ethanolamine + Glycerol 3-phosphate + H+ in the cytosol. Glycerophosphodiester phosphodiesterase (Glycerophosphoethanolamine) (EC 3.1.4.2, 3.1.4.46), encoded by EC55989_3857.
- Tetradecanoyl-phosphate (n-C14:0) + Glycerol 3-phosphate => 1-tetradecanoyl-sn-glycerol 3-phosphate + H+ + Phosphate in the cytosol. Acyl-phosphate:glycerol-3-phosphate acyltransferase (C14:0), encoded by EC55989_3474.
- 1-tetradecanoyl-sn-glycerol 3-phosphate + Myristoyl-ACP (n-C14:0ACP) => 1,2-ditetradecanoyl-sn-glycerol 3-phosphate + acyl carrier protein in the cytosol. 1-tetradecanoyl-sn-glycerol 3-phosphate O-acyltransferase (n-C14:0) (EC 2.3.1.51), encoded by EC55989_3434.
- 1,2-ditetradecanoyl-sn-glycerol 3-phosphate + H+ + CTP => Diphosphate + CDP-1,2-ditetradecanoylglycerol in the cytosol. CDP-diacylglycerol synthetase (n-C14:0) (EC 2.7.7.41), encoded by EC55989_0169.
- H2O + CDP-1,2-ditetradecanoylglycerol => 2 H+ + 1,2-ditetradecanoyl-sn-glycerol 3-phosphate + CMP in the cytosol. CDP-Diacylglycerol pyrophostatase (n-C14:0) (EC 3.6.1.26), encoded by EC55989_4396.
- H2O + 1,2-ditetradecanoyl-sn-glycerol 3-phosphate => 1,2-Diacyl-sn-glycerol (ditetradecanoyl, n-C14:0) + Phosphate in the cytosol. Phosphatidate phosphatase (n-C14:0), encoded by EC55989_1439.
- 1,2-Diacyl-sn-glycerol (ditetradecanoyl, n-C14:0) + ATP => 1,2-ditetradecanoyl-sn-glycerol 3-phosphate + H+ + ADP in the cytosol. Diacylglycerol kinase (n-C14:0), encoded by EC55989_4534.
- Glycerol 3-phosphate + CDP-1,2-ditetradecanoylglycerol => Phosphatidylglycerophosphate (ditetradecanoyl, n-C14:0) + CMP + H+ in the cytosol. Phosphatidylglycerol synthase (n-C14:0), encoded by EC55989_2132.
- H2O + Phosphatidylglycerophosphate (ditetradecanoyl, n-C14:0) => Phosphatidylglycerol (ditetradecanoyl, n-C14:0) + Phosphate in the cytosol. Phosphatidylglycerol phosphate phosphatase (n-C14:0), encoded by EC55989_1439 or EC55989_0428.
- Phosphatidylglycerol (ditetradecanoyl, n-C14:0) + 2-Acyl-sn-glycero-3-phosphoethanolamine (n-C14:0) => sn-Glycero-3-phosphoethanolamine + acyl phosphatidylglycerol (n-C14:0) in the cytosol. Lysophospholipase L2 (acyltransferase, 2-acyl-glycerophosphoethanolamine, n-C14:0), encoded by EC55989_4302.
- Phosphatidylglycerol (ditetradecanoyl, n-C14:0) + 2-Acyl-sn-glycero-3-phosphoglycerol (n-C14:0) => Glycerophosphoglycerol + acyl phosphatidylglycerol (n-C14:0) in the cytosol. Lysophospholipase L2 (acyltransferase, 2-acyl-glycerophosphoglycerol, n-C14:0), encoded by EC55989_4302.
- Glycerophosphoglycerol + H2O => Glycerol + Glycerol 3-phosphate + H+ in the cytosol. Glycerophosphodiester phosphodiesterase (Glycerophosphoglycerol) (EC 3.1.4.46), encoded by EC55989_3857.
- Tetradecanoyl-phosphate (n-C14:1) + Glycerol 3-phosphate => 1-tetradec-7-enoyl-sn-glycerol 3-phosphate + H+ + Phosphate in the cytosol. Acyl-phosphate:glycerol-3-phosphate acyltransferase (C14:1), encoded by EC55989_3474.
- cis-tetradec-7-enoyl-[acyl-carrier protein] (n-C14:1) + 1-tetradec-7-enoyl-sn-glycerol 3-phosphate => 1,2-ditetradec-7-enoyl-sn-glycerol 3-phosphate + acyl carrier protein in the cytosol. 1-tetradec-7-enoyl-sn-glycerol 3-phosphate O-acyltransferase (n-C14:1) (EC 2.3.1.51), encoded by EC55989_3434.
- 1,2-ditetradec-7-enoyl-sn-glycerol 3-phosphate + H+ + CTP => CDP-1,2-ditetradec-7-enoylglycerol + Diphosphate in the cytosol. CDP-diacylglycerol synthetase (n-C14:1) (EC 2.7.7.41), encoded by EC55989_0169.
- CDP-1,2-ditetradec-7-enoylglycerol + H2O => 2 H+ + 1,2-ditetradec-7-enoyl-sn-glycerol 3-phosphate + CMP in the cytosol. CDP-Diacylglycerol pyrophostatase (n-C14:1) (EC 3.6.1.26), encoded by EC55989_4396.
- 1,2-ditetradec-7-enoyl-sn-glycerol 3-phosphate + H2O => Phosphate + 1,2-Diacyl-sn-glycerol (ditetradec-7-enoyl, n-C14:1) in the cytosol. Phosphatidate phosphatase (n-C14:1), encoded by EC55989_1439.
- 1,2-Diacyl-sn-glycerol (ditetradec-7-enoyl, n-C14:1) + ATP => 1,2-ditetradec-7-enoyl-sn-glycerol 3-phosphate + ADP + H+ in the cytosol. Diacylglycerol kinase (n-C14:1), encoded by EC55989_4534.
- Glycerol 3-phosphate + CDP-1,2-ditetradec-7-enoylglycerol => Phosphatidylglycerophosphate (ditetradec-7-enoyl, n-C14:1) + CMP + H+ in the cytosol. Phosphatidylglycerol synthase (n-C14:1), encoded by EC55989_2132.
- H2O + Phosphatidylglycerophosphate (ditetradec-7-enoyl, n-C14:1) => Phosphatidylglycerol (ditetradec-7-enoyl, n-C14:1) + Phosphate in the cytosol. Phosphatidylglycerol phosphate phosphatase (n-C14:1), encoded by EC55989_1439 or EC55989_0428.
- 2-Acyl-sn-glycero-3-phosphoethanolamine (n-C14:1) + Phosphatidylglycerol (ditetradec-7-enoyl, n-C14:1) => acyl phosphatidylglycerol (n-C14:1) + sn-Glycero-3-phosphoethanolamine in the cytosol. Lysophospholipase L2 (acyltransferase, 2-acyl-glycerophosphoethanolamine, n-C14:1), encoded by EC55989_4302.
- 2-Acyl-sn-glycero-3-phosphoglycerol (n-C14:1) + Phosphatidylglycerol (ditetradec-7-enoyl, n-C14:1) => acyl phosphatidylglycerol (n-C14:1) + Glycerophosphoglycerol in the cytosol. Lysophospholipase L2 (acyltransferase, 2-acyl-glycerophosphoglycerol, n-C14:1), encoded by EC55989_4302.
- CDP-1,2-ditetradec-7-enoylglycerol + L-Serine => phosphatidylserine (ditetradec-7-enoyl, n-C14:1) + H+ + CMP in the cytosol. Phosphatidylserine syntase (n-C14:1), encoded by EC55989_2875.
- phosphatidylserine (ditetradec-7-enoyl, n-C14:1) + H+ => CO2 + phosphatidylethanolamine (ditetradec-7-enoyl, n-C14:1) in the cytosol. Phosphatidylserine decarboxylase (n-C14:1), encoded by EC55989_4717.
- Hexadecanoyl-phosphate (n-C16:0) + Glycerol 3-phosphate => 1-hexadecanoyl-sn-glycerol 3-phosphate + H+ + Phosphate in the cytosol. Acyl-phosphate:glycerol-3-phosphate acyltransferase (C16:0), encoded by EC55989_3474.
- Palmitoyl-ACP (n-C16:0ACP) + 1-hexadecanoyl-sn-glycerol 3-phosphate => 1,2-dihexadecanoyl-sn-glycerol 3-phosphate + acyl carrier protein in the cytosol. 1-hexadecanoyl-sn-glycerol 3-phosphate O-acyltransferase (n-C16:0) (EC 2.3.1.51), encoded by EC55989_3434.
- CTP + H+ + 1,2-dihexadecanoyl-sn-glycerol 3-phosphate => Diphosphate + CDP-1,2-dihexadecanoylglycerol in the cytosol. CDP-diacylglycerol synthetase (n-C16:0) (EC 2.7.7.41), encoded by EC55989_0169.
- H2O + CDP-1,2-dihexadecanoylglycerol => CMP + 2 H+ + 1,2-dihexadecanoyl-sn-glycerol 3-phosphate in the cytosol. CDP-Diacylglycerol pyrophostatase (n-C16:0) (EC 3.6.1.26), encoded by EC55989_4396.
- 1,2-dihexadecanoyl-sn-glycerol 3-phosphate + H2O => 1,2-Diacyl-sn-glycerol (dihexadecanoyl, n-C16:0) + Phosphate in the cytosol. Phosphatidate phosphatase (n-C16:0) (EC 3.1.3.4), encoded by EC55989_1439.
- ATP + 1,2-Diacyl-sn-glycerol (dihexadecanoyl, n-C16:0) => ADP + H+ + 1,2-dihexadecanoyl-sn-glycerol 3-phosphate in the cytosol. Diacylglycerol kinase (n-C16:0) (EC 2.7.1.107), encoded by EC55989_4534.
- CDP-1,2-dihexadecanoylglycerol + Glycerol 3-phosphate => H+ + CMP + Phosphatidylglycerophosphate (dihexadecanoyl, n-C16:0) in the cytosol. Phosphatidylglycerol synthase (n-C16:0) (EC 2.7.8.5), encoded by EC55989_2132.
- H2O + Phosphatidylglycerophosphate (dihexadecanoyl, n-C16:0) => Phosphatidylglycerol (dihexadecanoyl, n-C16:0) + Phosphate in the cytosol. Phosphatidylglycerol phosphate phosphatase (n-C16:0) (EC 3.1.3.27), encoded by EC55989_0428 or EC55989_1439.
- 2-Acyl-sn-glycero-3-phosphoethanolamine (n-C16:0) + Phosphatidylglycerol (dihexadecanoyl, n-C16:0) => sn-Glycero-3-phosphoethanolamine + acyl phosphatidylglycerol (n-C16:0) in the cytosol. Lysophospholipase L2 (acyltransferase, 2-acyl-glycerophosphoethanolamine, n-C16:0), encoded by EC55989_4302.
- Phosphatidylglycerol (dihexadecanoyl, n-C16:0) + 2-Acyl-sn-glycero-3-phosphoglycerol (n-C16:0) => Glycerophosphoglycerol + acyl phosphatidylglycerol (n-C16:0) in the cytosol. Lysophospholipase L2 (acyltransferase, 2-acyl-glycerophosphoglycerol, n-C16:0), encoded by EC55989_4302.
- CDP-1,2-dihexadecanoylglycerol + L-Serine => CMP + phosphatidylserine (dihexadecanoyl, n-C16:0) + H+ in the cytosol. Phosphatidylserine syntase (n-C16:0) (EC 2.7.8.8), encoded by EC55989_2875.
- H+ + phosphatidylserine (dihexadecanoyl, n-C16:0) => CO2 + phosphatidylethanolamine (dihexadecanoyl, n-C16:0) in the cytosol. Phosphatidylserine decarboxylase (n-C16:0) (EC 4.1.1.65), encoded by EC55989_4717.
- Glycerol 3-phosphate + Hexadecanoyl-phosphate (n-C16:1) => Phosphate + H+ + 1-hexadec-9-enoyl-sn-glycerol 3-phosphate in the cytosol. Acyl-phosphate:glycerol-3-phosphate acyltransferase (C16:1), encoded by EC55989_3474.
- cis-hexadec-9-enoyl-[acyl-carrier protein] (n-C16:1) + 1-hexadec-9-enoyl-sn-glycerol 3-phosphate => 1,2-dihexadec-9-enoyl-sn-glycerol 3-phosphate + acyl carrier protein in the cytosol. 1-hexadec-7-enoyl-sn-glycerol 3-phosphate O-acyltransferase (n-C16:1) (EC 2.3.1.51), encoded by EC55989_3434.
- 1,2-dihexadec-9-enoyl-sn-glycerol 3-phosphate + H+ + CTP => CDP-1,2-dihexadec-9-enoylglycerol + Diphosphate in the cytosol. CDP-diacylglycerol synthetase (n-C16:1) (EC 2.7.7.41), encoded by EC55989_0169.
- CDP-1,2-dihexadec-9-enoylglycerol + H2O => 1,2-dihexadec-9-enoyl-sn-glycerol 3-phosphate + CMP + 2 H+ in the cytosol. CDP-Diacylglycerol pyrophostatase (n-C16:1) (EC 3.6.1.26), encoded by EC55989_4396.
- H2O + 1,2-dihexadec-9-enoyl-sn-glycerol 3-phosphate => 1,2-Diacyl-sn-glycerol (dihexadec-9-enoyl, n-C16:1) + Phosphate in the cytosol. Phosphatidate phosphatase (n-C16:1), encoded by EC55989_1439.
- ATP + 1,2-Diacyl-sn-glycerol (dihexadec-9-enoyl, n-C16:1) => 1,2-dihexadec-9-enoyl-sn-glycerol 3-phosphate + H+ + ADP in the cytosol. Diacylglycerol kinase (n-C16:1), encoded by EC55989_4534.
- Glycerol 3-phosphate + CDP-1,2-dihexadec-9-enoylglycerol => Phosphatidylglycerophosphate (dihexadec-9-enoyl, n-C16:1) + CMP + H+ in the cytosol. Phosphatidylglycerol synthase (n-C16:1) (EC 2.7.8.5), encoded by EC55989_2132.
- Phosphatidylglycerophosphate (dihexadec-9-enoyl, n-C16:1) + H2O => Phosphate + Phosphatidylglycerol (dihexadec-9-enoyl, n-C16:1) in the cytosol. Phosphatidylglycerol phosphate phosphatase (n-C16:1) (EC 3.1.3.27), encoded by EC55989_1439 or EC55989_0428.
- 2 S-Adenosyl-L-methionine + Phosphatidylglycerol (dihexadec-9-enoyl, n-C16:1) => 2 H+ + cyclopropane phosphatidylglycerol (dihexadec-9,10-cyclo-anoyl, n-C16:0 cyclo) + 2 S-Adenosyl-L-homocysteine in the cytosol. Cyclopropane fatty acid synthase (Phosphatidylglycerol, n-C16:0) (EC 2.1.1.79), encoded by EC55989_1829.
- Phosphatidylglycerol (dihexadec-9-enoyl, n-C16:1) + 2-Acyl-sn-glycero-3-phosphoethanolamine (n-C16:1) => sn-Glycero-3-phosphoethanolamine + acyl phosphatidylglycerol (n-C16:1) in the cytosol. Lysophospholipase L2 (acyltransferase, 2-acyl-glycerophosphoethanolamine, n-C16:1), encoded by EC55989_4302.
- Phosphatidylglycerol (dihexadec-9-enoyl, n-C16:1) + 2-Acyl-sn-glycero-3-phosphoglycerol (n-C16:1) => Glycerophosphoglycerol + acyl phosphatidylglycerol (n-C16:1) in the cytosol. Lysophospholipase L2 (acyltransferase, 2-acyl-glycerophosphoglycerol, n-C16:1), encoded by EC55989_4302.
- CDP-1,2-dihexadec-9-enoylglycerol + L-Serine => phosphatidylserine (dihexadec-9-enoyl, n-C16:1) + H+ + CMP in the cytosol. Phosphatidylserine syntase (n-C16:1) (EC 2.7.8.8), encoded by EC55989_2875.
- H+ + phosphatidylserine (dihexadec-9-enoyl, n-C16:1) => CO2 + phosphatidylethanolamine (dihexadec-9enoyl, n-C16:1) in the cytosol. Phosphatidylserine decarboxylase (n-C16:1) (EC 4.1.1.65), encoded by EC55989_4717.
- 2 S-Adenosyl-L-methionine + phosphatidylethanolamine (dihexadec-9enoyl, n-C16:1) => 2 S-Adenosyl-L-homocysteine + cyclopropane phosphatidylethanolamine (dihexadec-9,10-cyclo-anoyl, n-C16:0 cyclo) + 2 H+ in the cytosol. Cyclopropane fatty acid synthase (Phosphatidylethanolamine, n-C16:0) (EC 2.1.1.79), encoded by EC55989_1829.
- Glycerol 3-phosphate + Octadecanoyl-phosphate (n-C18:0) => 1-octadecanoyl-sn-glycerol 3-phosphate + Phosphate + H+ in the cytosol. Acyl-phosphate:glycerol-3-phosphate acyltransferase (C18:0), encoded by EC55989_3474.
- 1-octadecanoyl-sn-glycerol 3-phosphate + Octadecanoyl-ACP (n-C18:0ACP) => acyl carrier protein + 1,2-dioctadecanoyl-sn-glycerol 3-phosphate in the cytosol. 1-octadecanoyl-sn-glycerol 3-phosphate O-acyltransferase (n-C18:0) (EC 2.3.1.51), encoded by EC55989_3434.
- 1,2-dioctadecanoyl-sn-glycerol 3-phosphate + H+ + CTP => Diphosphate + CDP-1,2-dioctadecanoylglycerol in the cytosol. CDP-diacylglycerol synthetase (n-C18:0) (EC 2.7.7.41), encoded by EC55989_0169.
- CDP-1,2-dioctadecanoylglycerol + H2O => 1,2-dioctadecanoyl-sn-glycerol 3-phosphate + CMP + 2 H+ in the cytosol. CDP-Diacylglycerol pyrophostatase (n-C18:0) (EC 3.6.1.26), encoded by EC55989_4396.
- H2O + 1,2-dioctadecanoyl-sn-glycerol 3-phosphate => Phosphate + 1,2-Diacyl-sn-glycerol (dioctadecanoyl, n-C18:0) in the cytosol. Phosphatidate phosphatase (n-C18:0), encoded by EC55989_1439.
- ATP + 1,2-Diacyl-sn-glycerol (dioctadecanoyl, n-C18:0) => 1,2-dioctadecanoyl-sn-glycerol 3-phosphate + H+ + ADP in the cytosol. Diacylglycerol kinase (n-C18:0), encoded by EC55989_4534.
- Glycerol 3-phosphate + CDP-1,2-dioctadecanoylglycerol => Phosphatidylglycerophosphate (dioctadecanoyl, n-C18:0) + H+ + CMP in the cytosol. Phosphatidylglycerol synthase (n-C18:0) (EC 2.7.8.5), encoded by EC55989_2132.
- H2O + Phosphatidylglycerophosphate (dioctadecanoyl, n-C18:0) => Phosphatidylglycerol (dioctadecanoyl, n-C18:0) + Phosphate in the cytosol. Phosphatidylglycerol phosphate phosphatase (n-C18:0) (EC 3.1.3.27), encoded by EC55989_0428 or EC55989_1439.
- Phosphatidylglycerol (dioctadecanoyl, n-C18:0) + 2-Acyl-sn-glycero-3-phosphoethanolamine (n-C18:0) => sn-Glycero-3-phosphoethanolamine + acyl phosphatidylglycerol (n-C18:0) in the cytosol. Lysophospholipase L2 (acyltransferase, 2-acyl-glycerophosphoethanolamine, n-C18:0), encoded by EC55989_4302.
- 2-Acyl-sn-glycero-3-phosphoglycerol (n-C18:0) + Phosphatidylglycerol (dioctadecanoyl, n-C18:0) => Glycerophosphoglycerol + acyl phosphatidylglycerol (n-C18:0) in the cytosol. Lysophospholipase L2 (acyltransferase, 2-acyl-glycerophosphoglycerol, n-C18:0), encoded by EC55989_4302.
- L-Serine + CDP-1,2-dioctadecanoylglycerol => phosphatidylserine (dioctadecanoyl, n-C18:0) + H+ + CMP in the cytosol. Phosphatidylserine syntase (n-C18:0) (EC 2.7.8.8), encoded by EC55989_2875.
- H+ + phosphatidylserine (dioctadecanoyl, n-C18:0) => CO2 + phosphatidylethanolamine (dioctadecanoyl, n-C18:0) in the cytosol. Phosphatidylserine decarboxylase (n-C18:0) (EC 4.1.1.65), encoded by EC55989_4717.
- Glycerol 3-phosphate + Octadecanoyl-phosphate (n-C18:1) => Phosphate + H+ + 1-octadec-11-enoyl-sn-glycerol 3-phosphate in the cytosol. Acyl-phosphate:glycerol-3-phosphate acyltransferase (C18:1), encoded by EC55989_3474.
- 1-octadec-11-enoyl-sn-glycerol 3-phosphate + cis-octadec-11-enoyl-[acyl-carrier protein] (n-C18:1) => acyl carrier protein + 1,2-dioctadec-11-enoyl-sn-glycerol 3-phosphate in the cytosol. 1-octadec-7-enoyl-sn-glycerol 3-phosphate O-acyltransferase (n-C18:1) (EC 2.3.1.51), encoded by EC55989_3434.
- 1,2-dioctadec-11-enoyl-sn-glycerol 3-phosphate + H+ + CTP => Diphosphate + CDP-1,2-dioctadec-11-enoylglycerol in the cytosol. CDP-diacylglycerol synthetase (n-C18:1) (EC 2.7.7.41), encoded by EC55989_0169.
- CDP-1,2-dioctadec-11-enoylglycerol + H2O => 1,2-dioctadec-11-enoyl-sn-glycerol 3-phosphate + 2 H+ + CMP in the cytosol. CDP-Diacylglycerol pyrophostatase (n-C18:1) (EC 3.6.1.26), encoded by EC55989_4396.
- H2O + 1,2-dioctadec-11-enoyl-sn-glycerol 3-phosphate => 1,2-Diacyl-sn-glycerol (dioctadec-11-enoyl, n-C18:1) + Phosphate in the cytosol. Phosphatidate phosphatase (n-C18:1), encoded by EC55989_1439.
- 1,2-Diacyl-sn-glycerol (dioctadec-11-enoyl, n-C18:1) + ATP => 1,2-dioctadec-11-enoyl-sn-glycerol 3-phosphate + ADP + H+ in the cytosol. Diacylglycerol kinase (n-C18:1), encoded by EC55989_4534.
- Glycerol 3-phosphate + CDP-1,2-dioctadec-11-enoylglycerol => Phosphatidylglycerophosphate (dioctadec-11-enoyl, n-C18:1) + CMP + H+ in the cytosol. Phosphatidylglycerol synthase (n-C18:1) (EC 2.7.8.5), encoded by EC55989_2132.
- H2O + Phosphatidylglycerophosphate (dioctadec-11-enoyl, n-C18:1) => Phosphatidylglycerol (dioctadec-11-enoyl, n-C18:1) + Phosphate in the cytosol. Phosphatidylglycerol phosphate phosphatase (n-C18:1) (EC 3.1.3.27), encoded by EC55989_1439 or EC55989_0428.
- Phosphatidylglycerol (dioctadec-11-enoyl, n-C18:1) + 2 S-Adenosyl-L-methionine => 2 S-Adenosyl-L-homocysteine + cyclopropane phosphatidylglycerol (dioctadec-11,12-cyclo-anoyl, n-C18:0 cyclo) + 2 H+ in the cytosol. Cyclopropane fatty acid synthase (Phosphatidylglycerol, n-C18:0) (EC 2.1.1.79), encoded by EC55989_1829.
- 2-Acyl-sn-glycero-3-phosphoethanolamine (n-C18:1) + Phosphatidylglycerol (dioctadec-11-enoyl, n-C18:1) => acyl phosphatidylglycerol (n-C18:1) + sn-Glycero-3-phosphoethanolamine in the cytosol. Lysophospholipase L2 (acyltransferase, 2-acyl-glycerophosphoethanolamine, n-C18:1), encoded by EC55989_4302.
- 2-Acyl-sn-glycero-3-phosphoglycerol (n-C18:1) + Phosphatidylglycerol (dioctadec-11-enoyl, n-C18:1) => Glycerophosphoglycerol + acyl phosphatidylglycerol (n-C18:1) in the cytosol. Lysophospholipase L2 (acyltransferase, 2-acyl-glycerophosphoglycerol, n-C18:1), encoded by EC55989_4302.
- CDP-1,2-dioctadec-11-enoylglycerol + L-Serine => phosphatidylserine (dioctadec-11-enoyl, n-C18:1) + H+ + CMP in the cytosol. Phosphatidylserine syntase (n-C18:1) (EC 2.7.8.8), encoded by EC55989_2875.
- H+ + phosphatidylserine (dioctadec-11-enoyl, n-C18:1) => phosphatidylethanolamine (dioctadec-11-enoyl, n-C18:1) + CO2 in the cytosol. Phosphatidylserine decarboxylase (n-C18:1) (EC 4.1.1.65), encoded by EC55989_4717.
- phosphatidylethanolamine (dioctadec-11-enoyl, n-C18:1) + 2 S-Adenosyl-L-methionine => cyclopropane phosphatidylethanolamine (dioctadec-11,12-cyclo-anoyl, n-C18:0 cyclo) + 2 S-Adenosyl-L-homocysteine + 2 H+ in the cytosol. Cyclopropane fatty acid synthase (Phosphatidylethanolamine, n-C18:0) (EC 2.1.1.79), encoded by EC55989_1829.
- Dodecanoyl-ACP (n-C12:0ACP) + Glycerol 3-phosphate => 1-dodecanoyl-sn-glycerol 3-phosphate + acyl carrier protein in the cytosol. Glycerol-3-phosphate acyltransferase (C12:0) (EC 2.3.1.15), encoded by EC55989_1206 and EC55989_4533.
- Glycerol 3-phosphate + Myristoyl-ACP (n-C14:0ACP) => 1-tetradecanoyl-sn-glycerol 3-phosphate + acyl carrier protein in the cytosol. Glycerol-3-phosphate acyltransferase (C14:0) (EC 2.3.1.15), encoded by EC55989_1206 and EC55989_4533.
- Glycerol 3-phosphate + cis-tetradec-7-enoyl-[acyl-carrier protein] (n-C14:1) => acyl carrier protein + 1-tetradec-7-enoyl-sn-glycerol 3-phosphate in the cytosol. Glycerol-3-phosphate acyltransferase (C14:1) (EC 2.3.1.15), encoded by EC55989_1206 and EC55989_4533.
- Palmitoyl-ACP (n-C16:0ACP) + Glycerol 3-phosphate => acyl carrier protein + 1-hexadecanoyl-sn-glycerol 3-phosphate in the cytosol. Glycerol-3-phosphate acyltransferase (C16:0) (EC 2.3.1.15), encoded by EC55989_1206 and EC55989_4533.
- Glycerol 3-phosphate + cis-hexadec-9-enoyl-[acyl-carrier protein] (n-C16:1) => acyl carrier protein + 1-hexadec-9-enoyl-sn-glycerol 3-phosphate in the cytosol. Glycerol-3-phosphate acyltransferase (C16:1) (EC 2.3.1.15), encoded by EC55989_1206 and EC55989_4533.
- Octadecanoyl-ACP (n-C18:0ACP) + Glycerol 3-phosphate => acyl carrier protein + 1-octadecanoyl-sn-glycerol 3-phosphate in the cytosol. Glycerol-3-phosphate acyltransferase (C18:0) (EC 2.3.1.15), encoded by EC55989_1206 and EC55989_4533.
- Glycerol 3-phosphate + cis-octadec-11-enoyl-[acyl-carrier protein] (n-C18:1) => acyl carrier protein + 1-octadec-11-enoyl-sn-glycerol 3-phosphate in the cytosol. Glycerol-3-phosphate acyltransferase (C18:1) (EC 2.3.1.15), encoded by EC55989_1206 and EC55989_4533.
- CDP-1,2-ditetradecanoylglycerol + L-Serine => phosphatidylserine (ditetradecanoyl, n-C14:0) + H+ + CMP in the cytosol. Phosphatidylserine syntase (n-C14:0), encoded by EC55989_2875.
- phosphatidylserine (ditetradecanoyl, n-C14:0) + H+ => phosphatidylethanolamine (ditetradecanoyl, n-C14:0) + CO2 in the cytosol. Phosphatidylserine decarboxylase (n-C14:0), encoded by EC55989_4717.
- Phosphatidylglycerol (didodecanoyl, n-C12:0) + 2-Acyl-sn-glycero-3-phosphoglycerol (n-C12:0) => Glycerophosphoglycerol + acyl phosphatidylglycerol (n-C12:0) in the cytosol. Lysophospholipase L2 (acyltransferase, 2-acyl-glycerophosphoglycerol, n-C12:0), encoded by EC55989_4302.
- CDP-1,2-didodecanoylglycerol + L-Serine => H+ + phosphatidylserine (didodecanoyl, n-C12:0) + CMP in the cytosol. Phosphatidylserine syntase (n-C12:0) (EC 2.7.8.8), encoded by EC55989_2875.
- H+ + phosphatidylserine (didodecanoyl, n-C12:0) => phosphatidylethanolamine (didodecanoyl, n-C12:0) + CO2 in the cytosol. Phosphatidylserine decarboxylase (n-C12:0) (EC 4.1.1.65), encoded by EC55989_4717.
- Dodecanoly-phosphate (n-C12:0) + H2O => Phosphate + Dodecanoate (n-C12:0) + 2 H+ in the cytosol. Acylphosphatase (C12:0), encoded by EC55989_1017.
- 2-Acyl-sn-glycero-3-phosphoethanolamine (n-C12:0) + Dodecanoate (n-C12:0) + ATP => phosphatidylethanolamine (didodecanoyl, n-C12:0) + Diphosphate + AMP in the cytosol. 2-acyl-glycerophospho-ethanolamine acyltransferase (n-C12:0), encoded by EC55989_3112.
- 2-Acyl-sn-glycero-3-phosphoglycerol (n-C12:0) + Dodecanoate (n-C12:0) + ATP => Diphosphate + AMP + Phosphatidylglycerol (didodecanoyl, n-C12:0) in the cytosol. 2-acyl-glycerophospho-glycerol acyltransferase (n-C12:0), encoded by EC55989_3112.
- H+ + Myristoyl-ACP (n-C14:0ACP) + Phosphate => Tetradecanoyl-phosphate (n-C14:0) + acyl carrier protein in the cytosol. Acyl-(acyl carrier protein):phosphate acyltransferase (C14:0), encoded by EC55989_1206 and EC55989_1202.
- Tetradecanoyl-phosphate (n-C14:0) + H2O => Phosphate + tetradecanoate (n-C14:0) + 2 H+ in the cytosol. Acylphosphatase (C14:0), encoded by EC55989_1017.
- 2-Acyl-sn-glycero-3-phosphoethanolamine (n-C14:0) + ATP + tetradecanoate (n-C14:0) => Diphosphate + phosphatidylethanolamine (ditetradecanoyl, n-C14:0) + AMP in the cytosol. 2-acyl-glycerophospho-ethanolamine acyltransferase (n-C14:0), encoded by EC55989_3112.
- 2-Acyl-sn-glycero-3-phosphoglycerol (n-C14:0) + ATP + tetradecanoate (n-C14:0) => Phosphatidylglycerol (ditetradecanoyl, n-C14:0) + Diphosphate + AMP in the cytosol. 2-acyl-glycerophospho-glycerol acyltransferase (n-C14:0), encoded by EC55989_3112.
- H+ + cis-tetradec-7-enoyl-[acyl-carrier protein] (n-C14:1) + Phosphate => Tetradecanoyl-phosphate (n-C14:1) + acyl carrier protein in the cytosol. Acyl-(acyl carrier protein):phosphate acyltransferase (C14:1), encoded by EC55989_1206 and EC55989_1202.
- H2O + Tetradecanoyl-phosphate (n-C14:1) => tetradecenoate (n-C14:1) + 2 H+ + Phosphate in the cytosol. Acylphosphatase (C14:1), encoded by EC55989_1017.
- tetradecenoate (n-C14:1) + 2-Acyl-sn-glycero-3-phosphoethanolamine (n-C14:1) + ATP => Diphosphate + phosphatidylethanolamine (ditetradec-7-enoyl, n-C14:1) + AMP in the cytosol. 2-acyl-glycerophospho-ethanolamine acyltransferase (n-C14:1), encoded by EC55989_3112.
- tetradecenoate (n-C14:1) + 2-Acyl-sn-glycero-3-phosphoglycerol (n-C14:1) + ATP => Diphosphate + Phosphatidylglycerol (ditetradec-7-enoyl, n-C14:1) + AMP in the cytosol. 2-acyl-glycerophospho-glycerol acyltransferase (n-C14:1), encoded by EC55989_3112.
- Palmitoyl-ACP (n-C16:0ACP) + H+ + Phosphate => Hexadecanoyl-phosphate (n-C16:0) + acyl carrier protein in the cytosol. Acyl-(acyl carrier protein):phosphate acyltransferase (C16:0), encoded by EC55989_1206 and EC55989_1202.
- Hexadecanoyl-phosphate (n-C16:0) + H2O => Hexadecanoate (n-C16:0) + Phosphate + 2 H+ in the cytosol. Acylphosphatase (C16:0), encoded by EC55989_1017.
- 2-Acyl-sn-glycero-3-phosphoethanolamine (n-C16:0) + Hexadecanoate (n-C16:0) + ATP => phosphatidylethanolamine (dihexadecanoyl, n-C16:0) + Diphosphate + AMP in the cytosol. 2-acyl-glycerophospho-ethanolamine acyltransferase (n-C16:0) (EC 2.3.1.40), encoded by EC55989_3112.
- 2-Acyl-sn-glycero-3-phosphoglycerol (n-C16:0) + Hexadecanoate (n-C16:0) + ATP => Phosphatidylglycerol (dihexadecanoyl, n-C16:0) + Diphosphate + AMP in the cytosol. 2-acyl-glycerophospho-glycerol acyltransferase (n-C16:0), encoded by EC55989_3112.
- H+ + cis-hexadec-9-enoyl-[acyl-carrier protein] (n-C16:1) + Phosphate => Hexadecanoyl-phosphate (n-C16:1) + acyl carrier protein in the cytosol. Acyl-(acyl carrier protein):phosphate acyltransferase (C16:1), encoded by EC55989_1206 and EC55989_1202.
- H2O + Hexadecanoyl-phosphate (n-C16:1) => Hexadecenoate (n-C16:1) + 2 H+ + Phosphate in the cytosol. Acylphosphatase (C16:1), encoded by EC55989_1017.
- Hexadecenoate (n-C16:1) + 2-Acyl-sn-glycero-3-phosphoethanolamine (n-C16:1) + ATP => AMP + Diphosphate + phosphatidylethanolamine (dihexadec-9enoyl, n-C16:1) in the cytosol. 2-acyl-glycerophospho-ethanolamine acyltransferase (n-C16:1), encoded by EC55989_3112.
- Hexadecenoate (n-C16:1) + ATP + 2-Acyl-sn-glycero-3-phosphoglycerol (n-C16:1) => AMP + Diphosphate + Phosphatidylglycerol (dihexadec-9-enoyl, n-C16:1) in the cytosol. 2-acyl-glycerophospho-glycerol acyltransferase (n-C16:1), encoded by EC55989_3112.
- Octadecanoyl-ACP (n-C18:0ACP) + H+ + Phosphate => Octadecanoyl-phosphate (n-C18:0) + acyl carrier protein in the cytosol. Acyl-(acyl carrier protein):phosphate acyltransferase (C18:0), encoded by EC55989_1206 and EC55989_1202.
- H2O + Octadecanoyl-phosphate (n-C18:0) => octadecanoate (n-C18:0) + 2 H+ + Phosphate in the cytosol. Acylphosphatase (C18:0), encoded by EC55989_1017.
- ATP + 2-Acyl-sn-glycero-3-phosphoethanolamine (n-C18:0) + octadecanoate (n-C18:0) => Diphosphate + AMP + phosphatidylethanolamine (dioctadecanoyl, n-C18:0) in the cytosol. 2-acyl-glycerophospho-ethanolamine acyltransferase (n-C18:0) (EC 2.3.1.40), encoded by EC55989_3112.
- 2-Acyl-sn-glycero-3-phosphoglycerol (n-C18:0) + octadecanoate (n-C18:0) + ATP => Diphosphate + Phosphatidylglycerol (dioctadecanoyl, n-C18:0) + AMP in the cytosol. 2-acyl-glycerophospho-glycerol acyltransferase (n-C18:0), encoded by EC55989_3112.
- cis-octadec-11-enoyl-[acyl-carrier protein] (n-C18:1) + H+ + Phosphate => Octadecanoyl-phosphate (n-C18:1) + acyl carrier protein in the cytosol. Acyl-(acyl carrier protein):phosphate acyltransferase (C18:1), encoded by EC55989_1206 and EC55989_1202.
- H2O + Octadecanoyl-phosphate (n-C18:1) => octadecenoate (n-C18:1) + 2 H+ + Phosphate in the cytosol. Acylphosphatase (C18:1), encoded by EC55989_1017.
- octadecenoate (n-C18:1) + 2-Acyl-sn-glycero-3-phosphoethanolamine (n-C18:1) + ATP => Diphosphate + phosphatidylethanolamine (dioctadec-11-enoyl, n-C18:1) + AMP in the cytosol. 2-acyl-glycerophospho-ethanolamine acyltransferase (n-C18:1), encoded by EC55989_3112.